568814.3 (emmamglass/PATHGENN), a genome-scale metabolic model of Streptococcus suis BM407: subsystems with one or two reactions
The model file names no subsystems; reactions are grouped by the subsystem or pathway that their identifiers have in BiGG, VMH, KEGG or MetaCyc, so a group may be only a fragment of its pathway.
Identifiers like ssf:SSUA7_0761 are KEGG genes, often of other species, which seem to stand in for this genome's matching genes.

Histidine metabolism
- imidazole acetol-phosphate + L-Glutamate <=> L-histidinol-phosphate + 2-Oxoglutarate in the cytosol. 5-Amino-2-oxopentanoate:2-oxoglutarate aminotransferase (EC 2.6.1.9), encoded by ssf:SSUA7_0761 or cku:UL82_00420.

pyruvate fermentation to acetate and lactate I
- CoA + NAD + Pyruvate <=> Acetyl-CoA + NADH + CO2 in the cytosol. Pyruvate Dehydrogenase (EC 1.2.1.-, 1.2.1.M10, 1.2.4.1), encoded by ssb:SSUBM407_1710 or ssb:SSUBM407_1708 or ssb:SSUBM407_1709 or ssb:SSUBM407_1707.

Cyanoamino acid metabolism
- H2O + (R)-Prunasin <=> Mandelonitrile + ALPHA-D-GLUCOSE in the cytosol. (R)-Prunasin beta-D-glucohydrolase (EC 3.2.1.118), encoded by blg:BIL_19840 or ssb:SSUBM407_1992 or ssb:SSUBM407_1994 or noa:BKM31_32915.
- (R)-Prunasin + ALPHA-D-GLUCOSE <=> (R)-Amygdalin + H2O in the cytosol. amygdalin beta-glucosidase (EC 3.2.1.117), encoded by blg:BIL_19840 or ssb:SSUBM407_1992 or ssb:SSUBM407_1994 or noa:BKM31_32915.

Phenylpropanoid biosynthesis
- beta-D-Glucosyl-2-coumarinate + H2O <=> beta-D-Glucose + 2-Coumarinate in the cytosol. Beta-D-Glucosyl-2-Coumarinate Glucohydrolase (EC 3.2.1.21), encoded by blg:BIL_19840 or ssb:SSUBM407_1992 or ssb:SSUBM407_1994 or noa:BKM31_32915.
- 5-Hydroxyferuloyl-CoA + S-Adenosyl-L-methionine <=> Sinapoyl-CoA + S-Adenosyl-homocysteine + H+ in the cytosol. S-Adenosyl-L-Methionine:Caffeoyl-Coa 3-O-Methyltransferase (EC 2.1.1.104), encoded by rup:DTQ70_15125.

glycerol degradation V
- Phosphoenolpyruvate + Glycerone => Glycerone-phosphate + Pyruvate in the cytosol. Phosphoenolpyruvate:glycerone phosphotransferase (EC 2.7.1.121), encoded by cub:BJK06_17685 or ssb:SSUBM407_1821 or ssb:SSUBM407_1820 or ead:OV14_a1235 or ssb:SSUBM407_1819.

Lipopolysaccharide biosynthesis
- UDP-2,3-bis(3-hydroxytetradecanoyl)glucosamine + Lipid X <=> Lipid A disaccharide + UDP in the cytosol. Udp-2,3-Bis(3-Hydroxytetradecanoyl)Glucosamine:2,3-Bis-(3-Hydroxytetradecanoyl)-Alpha-D-Glucosaminyl-1-Phosphate 2,3-Bis(3-Hydroxytetradecanoyl)-Glucosaminyltransferase (EC 2.4.1.182), encoded by bacc:BRDCF_p905.
- KDO + CTP => CMP-KDO + PPi + H+ in the cytosol. CTP:3-deoxy-D-manno-octulosonate cytidylyltransferase (EC 2.7.7.38), encoded by lyj:FKV23_08795.

Carbon fixation in photosynthetic organisms
- D-fructose-6-phosphate + Glyceraldehyde3-phosphate <=> D-Xylulose5-phosphate + D-Erythrose4-phosphate in the cytosol. Transketolase, Putative (EC 2.2.1.1), encoded by ssb:SSUBM407_0176 or apv:Apar_0129 or ssb:SSUBM407_0175 or ssb:SSUBM407_1909.
- D-Erythrose4-phosphate + Glycerone-phosphate <=> Sedoheptulose 1,7-bisphosphate in the cytosol. Sedoheptulose 1,7-Bisphosphate D-Glyceraldehyde-3-Phosphate-Lyase (EC 4.1.2.-, 4.1.2.13), encoded by ssb:SSUBM407_0302.

beta-alanine biosynthesis II
- ATP + CoA + Propionate => Propionyl-CoA + PPi + AMP + H+ in the cytosol. Propionate--Coa Ligase (EC 6.2.1.1, 6.2.1.17), encoded by llm:llmg_0627.

Arachidonic acid metabolism
- 2 GSH + 15(S)-HPETE => Oxidized glutathione + 15(S)-HETE + H2O in the cytosol. Glutathione: 15-HPETE oxidoreductase (EC 1.11.1.9), encoded by ssb:SSUBM407_1221.
- 5(S)-HPETE + 2 GSH => 5-HETE + H2O + Oxidized glutathione in the cytosol. Glutathione: 5-HPETE oxidoreductase (EC 1.11.1.9), encoded by ssb:SSUBM407_1221.

Glycosphingolipid biosynthesis - ganglio series
- GM2 + H2O <=> N-Acetyl-beta-D-galactosamine + GM3 in the cytosol. N-Acetyl-D-galactosaminyl-(N-acetylneuraminyl)-D-galactosyl-D- glucosylceramide N-acetylhexosaminohydrolase (EC 3.2.1.52), encoded by ssb:SSUBM407_1236 or stv:V470_00295 or sgw:D7D53_08765 or ssus:NJAUSS_1765 or vig:BKP57_05100.

Ascorbate and aldarate metabolism
- L-Ascorbate + Protein N-pros-phosphohistidine <=> L-Ascorbate 6-phosphate + Protein histidine in the cytosol. rxn07486 (EC 2.7.1.69), encoded by ssb:SSUBM407_0174 or ssb:SSUBM407_1918 or ssb:SSUBM407_0173 or bcir:C2I06_15950 or sez:Sez_0126 or ssb:SSUBM407_1917 or ssb:SSUBM407_1916.
- H2O + L-Ascorbate 6-phosphate <=> 3-keto-L-gulonate-6-phosphate in the cytosol. L-ascorbate 6-phosphate lactonase (EC 3.1.1.-), encoded by ssb:SSUBM407_1910.

Flavone and flavonol biosynthesis
- Luteolin 7-O-[beta-D-glucuronosyl-(1->2)-beta-D-glucuronide]-4'-O-beta-D- glucuronide + H2O <=> Luteolin 7-O-beta-D-diglucuronide + beta-D-Glucuronic acid in the cytosol. beta-D-glucuronoside glucuronosohydrolase (EC 3.2.1.31), encoded by ssb:SSUBM407_0780.

enterobacterial common antigen biosynthesis
- UDP-N-acetylglucosamine + Undecaprenylphosphate <=> Undecaprenyl diphospho N-acetyl-glucosamine + UMP in the cytosol. Udp-N-Acetyl-D-Glucosamine:Undecaprenyl-Phosphate N-Acetyl-D-Glucosamine Phosphotransferase (EC 2.7.8.33), encoded by ssb:SSUBM407_1744.

Aminoacyl-tRNA biosynthesis
- Glu-tRNA(Gln) + H2O + ATP + L-Glutamine <=> Gln-tRNA(Gln) + ADP + Phosphate + L-Glutamate + H+ in the cytosol. Glu-Trna(Gln):L-Glutamine Amido-Ligase(Adp-Forming) (EC 6.3.5.7), encoded by ssb:SSUBM407_0313 or ssb:SSUBM407_0315 or ert:EUR_22340 or ssb:SSUBM407_0314.
- Asn-tRNA(Asn) + ADP + Phosphate + L-Glutamate + 2 H+ <=> Asp-tRNA(Asn) + H2O + ATP + L-Glutamine in the cytosol. Asp-tRNA(Asn):L-glutamine amido-ligase (ADP-forming) (EC 6.3.5.6), encoded by ssb:SSUBM407_0313 or ssb:SSUBM407_0315 or ert:EUR_22340 or ssb:SSUBM407_0314.

Phosphonate and phosphinate metabolism
- Demethylphosphinothricin + Acetyl-CoA <=> N-Adpt + CoA + H+ in the cytosol. acetyl-CoA:demethylphosphinothricin N-acetyltransferase (EC 2.3.1.-, 2.3.1.183), encoded by sxi:SXIM_43020.

superpathway of seleno-compound metabolism
- Selenide + O-Acetyl-L-serine <=> Selenocysteine + Acetate in the cytosol. O3-Acetyl-L-serine acetate-lyase (adding hydrogen sulfide) (EC 2.5.1.47), encoded by ssb:SSUBM407_0379.

Butanoate metabolism
- (2S)-2-hydroxy-2-methyl-3-oxobutanoate + H+ => (-)-acetoin + CO2 in the cytosol. (S)-2-Hydroxy-2-Methyl-3-Oxobutanoate Carboxy-Lyase (EC 4.1.1.5), encoded by ssb:SSUBM407_1389.
- Butanal + NAD + CoA <=> Butyryl-CoA + NADH + H+ in the cytosol. butanal dehydrogenase (EC 1.2.1.10, 1.2.1.57, 1.2.1.87), encoded by ssb:SSUBM407_0252.

N-Glycan biosynthesis
- Dolichyl phosphate + H+ + GDP-mannose <=> Dolichyl phosphate D-mannose + GDP in the cytosol. GDPmannose:dolichyl-phosphate O-beta-D-mannosyltransferase (EC 2.4.1.83), encoded by mag:amb1082 or fnu:FN1094 or kbs:EPA93_22615.

Biosynthesis of ansamycins
- Aminofructose 6-phosphate + ribose-5-phosphate <=> Iminoerythrose 4-phosphate + Sedoheptulose7-phosphate in the cytosol. 1-deoxy-1-imino-D-erythrose 4-phosphate synthase (EC 2.2.1.1), encoded by ssb:SSUBM407_0176 or apv:Apar_0129 or ssb:SSUBM407_0175 or ssb:SSUBM407_1909.

Naphthalene degradation
- (2-Naphthyl)methanol + NAD <=> 2-Naphthaldehyde + NADH + H+ in the cytosol. Alcohol:Nad+ Oxidoreductase (EC 1.1.1.1), encoded by ssb:SSUBM407_0572 or lpl:lp_0082 or ssb:SSUBM407_0252 or ssb:SSUBM407_0251.
- 1-Naphthalenemethanol + NAD <=> 1-Naphthaldehyde + NADH + H+ in the cytosol. 1-Hydroxymethylnaphthalene:Nad+ Oxidoreductase (EC 1.1.1.1), encoded by ssb:SSUBM407_0572 or lpl:lp_0082 or ssb:SSUBM407_0252 or ssb:SSUBM407_0251.

Tyrosine metabolism
- 3,4-Dihydroxymandelaldehyde + NADH + H+ <=> 3,4-Dihydroxyphenylethyleneglycol + NAD in the cytosol. 3,4-Dihydroxyphenylglycolaldehyde Reductase (EC 1.1.1.1), encoded by ssb:SSUBM407_0572 or lpl:lp_0082 or ssb:SSUBM407_0252 or ssb:SSUBM407_0251.
- 2 p-hydroxyphenylpyruvate + O2 => 2 4-Hydroxyphenylacetate + 2 CO2 in the cytosol. 4-Hydroxyphenylpyruvate:oxygen oxidoreductase (decarboxylating) (EC 1.2.3.13), no gene assigned.

Styrene degradation
- Acrylamide + H2O => Acrylate + NH3 in the cytosol. Acrylamidase (EC 3.5.1.4), encoded by lagg:B0E33_10030 or vei:Veis_0353 or ssb:SSUBM407_0274.

Sphingolipid metabolism
- Digalactosylceramide + H2O <=> beta D-Galactose + Cerebroside in the cytosol. Digalactosylceramide galactohydrolase (EC 3.2.1.22), encoded by ssb:SSUBM407_0162 or ssb:SSUBM407_1450.
- LacCer + H2O <=> Glucocerebroside + alpha-D-Galactose in the cytosol. R06099 (EC 3.2.1.23), encoded by pbk:Back11_57910.

cyanate degradation
- H+ + H2CO3 <=> H2O + CO2 in the cytosol. Carbonic acid hydro-lyase (EC 4.2.1.1), encoded by ssb:SSUBM407_1890.

Biosynthesis of unsaturated fatty acids
- 3-Oxostearoyl-CoA + NADPH + H+ <=> 3-Hydroxystearoyl-CoA + NADP in the cytosol. rxn07573 (EC 1.1.1.-), encoded by ssb:SSUBM407_1477 or ssb:SSUBM407_1676.

Taurine and hypotaurine metabolism
- Phosphate + Acetyl-CoA <=> Acetylphosphate + CoA in the cytosol. Acetyl-Coa:Phosphate Acetyltransferase (EC 2.3.1.8), encoded by ssb:SSUBM407_0868.
- ATP + Acetate <=> ADP + Acetylphosphate in the cytosol. Acetate Kinase (Ec:2.7.2.1) (EC 2.7.2.15), encoded by ssb:SSUBM407_0131 or achr:C2U31_11105.

superpathway of cytosolic glycolysis (plants), pyruvate dehydrogenase and TCA cycle
- NAD + CoA + 2-Oxoglutarate <=> Succinyl-CoA + NADH + CO2 in the cytosol. 2-Oxoglutarate dehydrogenase complex (EC 1.2.1.M9, 1.2.4.2, 1.8.1.4), encoded by ssb:SSUBM407_1707.

trehalose degradation I (low osmolarity)
- H2O + Trehalose 6-phosphate <=> beta-D-Glucose + beta-D-Glucose 6-phosphate in the cytosol. R06113 (EC 3.2.1.122, 3.2.1.93), encoded by ssb:SSUBM407_0207.

Carbon fixation pathways in prokaryotes
- NAD + Succinate <=> NADH + H+ + Fumarate in the cytosol. Nadh-Dependent Fumarate Reductase (EC 1.3.1.6), encoded by hth:HTH_1512.

Fluorobenzoate degradation
- 5-Fluoromuconolactone + H2O <=> F- + 2 H+ + Maleylacetate in the cytosol. 5-fluoromuconolactone lactonohydrolase (EC 3.1.1.45), encoded by llu:AKJ09_01258.
- 4-Fluoromuconolactone + H2O <=> 2 H+ + F- + Maleylacetate in the cytosol. 4-fluoromuconolactone lactonohydrolase (EC 3.1.1.45), encoded by llu:AKJ09_01258.

Toluene degradation
- 2-Chloro-5-methyl-cis-dienelactone + H2O <=> 2-Chloro-5-methylmaleylacetate + H+ in the cytosol. Dienelactone Hydrolase (EC 3.1.1.45), encoded by llu:AKJ09_01258.
- 3-Chloro-2-methylmaleylacetate + H+ => 3-Chloro-2-methyldienelactone + H2O in the cytosol. Dienelactone Hydrolase (EC 3.1.1.45), encoded by llu:AKJ09_01258.

lactose degradation II
- 3-Ketolactose + H2O <=> 3-Keto-beta-D-galactose + beta-D-Glucose in the cytosol. 3-Ketolactose Hydrolase (EC 3.2.1.23), encoded by pbk:Back11_57910.

beta-Alanine metabolism
- 3-Hydroxypropanoyl-CoA <=> Acrylyl-CoA + H2O in the cytosol. 3-Hydroxypropionyl-CoA hydro-lyase (EC 4.2.1.116, 4.2.1.17), encoded by dex:HWD60_13890.

unsaturated, even numbered fatty acid beta-oxidation
- 3-Hydroxybutanoyl-CoA <=> H2O + Crotonyl-CoA in the cytosol. Atech2 (EC 4.2.1.119, 4.2.1.17, 4.2.1.55), encoded by dex:HWD60_13890.

Butirosin and neomycin biosynthesis
- NAD + FMNH2 <=> NADH + FMN + H+ in the cytosol. FMNH2:NAD+ oxidoreductase (EC 1.5.1.-, 1.5.1.29, 1.5.1.39), encoded by esg:EsVE80_23160 or lje:BUE77_07795.
- NADPH + FMN + H+ <=> NADP + FMNH2 in the cytosol. FMN reductase (EC 1.5.1.-, 1.5.1.29, 1.5.1.38), encoded by esg:EsVE80_23160 or plen:EIM92_01450.

Xylene degradation
- 2-Hydroxy-5-methyl-cis,cis-muconate <=> 2-Oxo-5-methyl-cis-muconate in the cytosol. 2-Hydroxy-5-Methyl-Cis,Cis-Muconate 2-Oxo-5-Methyl-Cis-Muconate Isomerase (EC 5.3.2.-), encoded by ssb:SSUBM407_1049.

Synthesis and degradation of ketone bodies
- Acetoacetyl-CoA + H2O + Acetyl-CoA => CoA + H+ + HMG-CoA in the cytosol. Hydroxymethylglutaryl Coa Synthase, Mitochondrial (EC 2.3.3.10, 4.1.3.5), encoded by ssb:SSUBM407_1529.

molybdenum cofactor biosynthesis
- Molybdate + 5'-O-{[({[(5aR,8R,9aR)-2-amino-4-oxo-6-sulfanyl-7-sulfido-3,5,5a,8,9a,10-hexahydro-4H-pyrano[3,2-g]pteridin-8-yl]methoxy}phosphinato)oxy]phosphinato}adenosine + H+ <=> Mo-molybdopterin + H2O + AMP in the cytosol. Adenylyl-Molybdopterin:Molybdate Molybdate Transferase (Amp-Forming) (EC 2.10.1.1), encoded by iva:Isova_2221 or aai:AARI_04680.

Lipoic acid metabolism
- (R)-Lipoic acid + ATP => PPi + Lipoyl-AMP in the cytosol. ATP:lipoate adenylyltransferase (EC 2.7.7.63), encoded by ssb:SSUBM407_1705 or plh:VT85_09320.
- Lipoyl-AMP + Apoprotein <=> Protein N6-(lipoyl)lysine + AMP + 2 H+ in the cytosol. rxn07585 (EC 2.7.7.63), encoded by ssb:SSUBM407_1705 or plh:VT85_09320.

2-amino-3-carboxymuconate semialdehyde degradation to glutaryl-CoA
- NAD + 2-Oxoadipate <=> (3E)-2-oxohex-3-enedioate + NADH + H+ in the cytosol. rxn44063_c, no gene assigned.

indole-3-acetate degradation
- NADH-P-OR-NOP + O2 + 3 H+ + Anthranilate <=> Catechol + NAD(P)+ + CO2 + NH3 in the cytosol. Anthranilate Hydroxylase (EC 1.14.12.1), no gene assigned.

capsaicin biosynthesis
- Isobutyryl-CoA + 9 NADPH + 8 H+ + 2 Malonyl-acyl-carrierprotein- <=> (E)-8-methyl-6-nonenoate + 5 H2O + 9 NADP + CoA + 2 ACP in the cytosol. rxn41088_c, no gene assigned.
- 3 H2O + H+ + Isobutyryl-CoA + 2 Malonyl-acyl-carrierprotein- <=> 4 O2 + CoA + 2 ACP + (E)-8-methyl-6-nonenoate in the cytosol. RXN-8926, no gene assigned.

rubber biosynthesis
- Isopentenyldiphosphate + Farnesyldiphosphate => trans,trans,cis-Geranylgeranyl diphosphate + PPi + H+ in the cytosol. Farnesyl Diphosphate:Isopentenyl Diphosphate Farnesyl Cistransferase (EC 2.5.1.-), no gene assigned.

Tropane, piperidine and pyridine alkaloid biosynthesis
- H2O + NAD + L-Lysine <=> Allysine + NADH + NH3 + H+ in the cytosol. L-Lysine:NAD+ 6-oxidoreductase (deaminating) (EC 1.4.1.18), no gene assigned.

poly(ribitol phosphate) wall teichoic acid biosynthesis I (B. subtilis)
- Undecaprenyl diphospho N-acetyl-glucosamine + UDP-N-acetyl-D-mannosamine <=> N-Acetyl-beta-D-mannosaminyl-1,4-N-acetyl-D- glucosaminyldiphosphoundecaprenol + UDP in the cytosol. Udp-N-Acetyl-D-Mannosamine:N-Acetyl-Beta-D-Glucosaminyldiphosphoundecaprenol Beta-1,4-N-Acetylmannosaminyltransferase (EC 2.4.1.187), no gene assigned.

assimilatory sulfate reduction II
- 6 Oxidized-ferredoxins + 3 H2O + H2S <=> 6 Reduced-ferredoxins + 6 H+ + Sulfite in the cytosol. SULFITE-REDUCTASE-FERREDOXIN-RXN (EC 1.8.7.1), no gene assigned.

iron reduction and absorption
- 2 Fe2+ [extracellular] <=> 2 Fe2+ [cytosol]. RXN-9458.ce, no gene assigned.

Bisphenol degradation
- 4-Hydroxyphenylacetate + H2O <=> Acetate + Quinol in the cytosol. aryl-ester hydrolase (EC 3.1.1.-, 3.1.1.2), no gene assigned.

nitrate reduction V (assimilatory)
- 4 H+ + Nitrite + 3 NADH-P-OR-NOP <=> 2 H2O + NH3 + 3 NAD(P)+ in the cytosol. Nitrite reductase (NAD(P)H) (EC 1.7.1.4), no gene assigned.

L-lysine biosynthesis I
- Pyruvate + L-Aspartate4-semialdehyde => Dihydrodipicolinate + 2 H2O + H+ in the cytosol. L-Aspartate-4-Semialdehyde Hydro-Lyase (Adding Pyruvate And Cyclizing) (EC 4.2.1.52), no gene assigned.

4-aminophenol degradation
- H2O + H+ + p-Aminophenol <=> NH3 + Quinol in the cytosol. benzene-1,4-diol synthase (EC 3.5.4.-), no gene assigned.

L-lysine degradation XI (mammalian)
- H2O + Allysine + NAD(P)+ <=> 2 H+ + L-2-Aminoadipate + NADH-P-OR-NOP in the cytosol. L-Alpha-Aminoadipate Delta-Semialdehyde:Nad+ Oxidoreductase (EC 1.2.1.31), no gene assigned.

L-methionine biosynthesis IV (archaea)
- 3 H+ + H2S + L-Aspartate4-semialdehyde + 2 Reduced-ferredoxins <=> H2O + Homocysteine + 2 Oxidized-ferredoxins in the cytosol. rxn41427_c (EC 2.8.1.m), no gene assigned.

nitrogen fixation I (ferredoxin)
- N2 + 16 H2O + 16 ATP + 8 Reduced-ferredoxins <=> 16 ADP + 16 Phosphate + 2 NH3 + 6 H+ + H2 + 8 Oxidized-ferredoxins in the cytosol. NITROGENASE-RXN (EC 1.18.6.1), no gene assigned.

pyoverdine I biosynthesis
- 2 N5-formyl-N5-hydroxy-L-ornithine + L-2,4-Diaminobutyrate + L-Glutamate + L-Lysine + L-Arginine + 2 L-Serine + L-Tyrosine + 2 L-Threonine <=> ferribactin + 12 H2O in the cytosol. RXN-11126, no gene assigned.
- 11 ATP + L-Glutamate + L-Lysine + L-Arginine + 2 L-Serine + L-Tyrosine + 2 L-Threonine + L-2,4-Diaminobutyrate + 2 N5-formyl-N5-hydroxy-L-ornithine <=> H2O + 11 PPi + 11 AMP + 22 H+ + ferribactin in the cytosol. rxn42091_c, no gene assigned.

nitrogen fixation II (flavodoxin)
- H2O + ATP + 7 H+ + N2 + 6 Reduced-flavodoxins <=> ADP + Phosphate + 2 NH3 + 6 Oxidized-flavodoxins in the cytosol. Reduced Flavodoxin:Dinitrogen Oxidoreductase (Atp-Hydrolysing) (EC 1.19.6.1), no gene assigned.

nitrite-dependent anaerobic methane oxidation
- 2 NO <=> O2 + N2 in the cytosol. R09996, no gene assigned.

hydrogen production I
- NAD + 2 H2 + 2 Oxidized-ferredoxins <=> NADH + 3 H+ + 2 Reduced-ferredoxins in the cytosol. bifurcating [FeFe] hydrogenase (EC 1.12.1.4), no gene assigned.

1,3-propanediol biosynthesis (engineered)
- D-Glucose [extracellular] + H+ [extracellular] <=> D-Glucose [cytosol] + H+ [cytosol]. D-glucose transport in via proton symport, no gene assigned.